Arginine and proline metabolism in Escherichia coli KTE68
Subsystem of AGORA2 Escherichia coli KTE68, a genome-scale metabolic model of Escherichia coli KTE68, version 2.01. It holds 46 reactions and 70 genes.

- 1-Pyrroline-4-hydroxy-2-carboxylate + H2O + H+ <-> 2,5-Dioxopentanoate + Ammonium in the cytosol. 1-Pyrroline-4-hydroxy-2-carboxylate aminohydrolase (decyclizing) (EC 3.5.4.22), encoded by A1U9_RS24755. MetaNetX MNXR93752.
- 5-Deoxyadenosine + H2O -> 5-deoxyribose + Adenine in the cytosol. 5-deoxyadenosine nuclosidase, no gene assigned.
- trans-Aconitate + S-Adenosyl-L-methionine -> E-3-carboxy-2-pentenedioate 6-methyl ester + S-Adenosyl-L-homocysteine in the cytosol. Trans-aconitate methyltransferase (EC 2.1.1.144), encoded by A1U9_RS13725 or WP_001286583.1. MetaNetX MNXR441.
- S-Adenosyl-L-methionine + [Myeline basic protein] L-arginine <-> S-Adenosyl-L-homocysteine + H+ + [Myeline basic protein] N(omega)-methyl-L-arginine in the cytosol. S-Adenosyl-L-methionine:[myelin-basic-protein]-arginine N-omega methyltransferase, encoded by WP_000096036.1.
- N(2)-acetyl-L-ornithine + 2-Oxoglutarate <-> 2-acetamido-5-oxopentanoate + L-glutamate in the cytosol. acetylornithine transaminase (EC 2.6.1.11), encoded by 1182675.3.4629_7.peg. MetaNetX MNXR30610.
- ATP + L-glutamate -> ADP + L-Glutamate 5-phosphate in the cytosol. glutamate 5-kinase (EC 2.7.2.11), encoded by 1182675.3.74.peg. MetaNetX MNXR32778.
- L-Glutamate 5-phosphate + H+ + NADPH <-> L-Glutamate 5-semialdehyde + NADP+ + phosphate in the cytosol. Glutamate-5-semialdehyde dehydrogenase, reversible (EC 1.2.1.41), encoded by 1182675.3.75.peg. MetaNetX MNXR2454.
- N(2)-acetyl-L-ornithine + L-glutamate <-> N-acetyl-L-glutamate(2-) + Ornithine in the cytosol. ornithine transacetylase (EC 2.3.1.35), encoded by 1182675.3.4628_17.peg. MetaNetX MNXR32051.
- N-acetyl-L-glutamate(2-) + ATP -> N-acetyl-L-gamma-glutamyl phosphate(3-) + ADP in the cytosol. acetylglutamate kinase (EC 2.7.2.8), encoded by (A1U9_RS00220 or WP_001309895.1) or (A1U9_RS00220 or WP_001309895.1). MetaNetX MNXR382.
- 4-Aminobutanoate + L-arginine <-> 4-Guanidinobutanoate + Ornithine in the cytosol. L-Arginine:glycine amidinotransferase, encoded by A1U9_RS17905 or A1U9_RS00280 or A1U9_RS08390 or A1U9_RS22260.
- 4-Guanidinobutanoate + H2O <-> 4-Aminobutanoate + Urea in the cytosol. 4-Guanidinobutanoate amidinohydrolase, encoded by WP_001309292.1 or A1U9_RS25105.
- S-Adenosyl-L-methionine + H+ -> S-Adenosylmethioninamine + CO2 in the cytosol. Adenosylmethionine Decarboxylase (EC 4.1.1.50), encoded by A1U9_RS17375. Rhea 15984; KEGG R00178; MetaNetX MNXR95455.
- Allophanate + H2O + 3 H+ -> 2 CO2 + 2 Ammonium in the cytosol. allophanate hydrolase (EC 3.5.1.54), encoded by A1U9_RS23130 and A1U9_RS23135. MetaNetX MNXR81667.
- 4-Guanidinobutanamide + H2O -> 4-Guanidinobutanoate + Ammonium in the cytosol. amidase (EC 3.5.1.4), encoded by A1U9_RS18810 or A1U9_RS25755. MetaNetX MNXR81677.
- H2O + 2-Phenylacetamide -> Ammonium + phenylacetate in the cytosol. amidase (EC 3.5.1.4), encoded by A1U9_RS18810 or A1U9_RS25755. MetaNetX MNXR81678.
- Acetamide + H2O -> Acetate + Ammonium in the cytosol. amidase (EC 3.5.1.4), encoded by A1U9_RS18810 or A1U9_RS25755. MetaNetX MNXR81680.
- Acrylamide + H2O -> acrylate + Ammonium in the cytosol. amidase (EC 3.5.1.4), encoded by A1U9_RS18810 or A1U9_RS25755. MetaNetX MNXR81681.
- L-arginine + H+ -> agmatinium(2+) + CO2 in the cytosol. arginine decarboxylase (EC 4.1.1.19), encoded by A1U9_RS19640 or A1U9_RS05955 or (WP_000978649.1 or WP_001295380.1). MetaNetX MNXR778.
- agmatinium(2+) + H2O -> Putrescine + Urea in the cytosol. agmatinase (EC 3.5.3.11), encoded by WP_000105566.1 or A1U9_RS05965. MetaNetX MNXR558.
- Putrescine + Spermidine <-> trimethylenediaminium + Homospermidine in the cytosol. Spermidine:putrescine 4-aminobutyltransferase, encoded by WP_001309892.1 or A1U9_RS00325.
- 2 Putrescine <-> Homospermidine + Ammonium in the cytosol. Putrescine:putrescine 4-aminobutyltransferase (ammonia-forming), encoded by WP_001309892.1 or A1U9_RS00325.
- 2-Oxoglutarate + Putrescine -> 4-Aminobutanal + L-glutamate in the cytosol. Putrescine Transaminase (EC 2.6.1.29), encoded by WP_001309772.1 or A1U9_RS04675. MetaNetX MNXR32288.
- L-arginine <-> D-arginine in the cytosol. Arginine racemase, encoded by A1U9_RS00780 or A1U9_RS08865.
- L-arginine + Succinyl-CoA -> CoA + H+ + N2-Succinyl-L-arginine in the cytosol. Arginine succinyltransferase (EC 2.3.1.109), encoded by WP_000989429.1 or A1U9_RS12500. MetaNetX MNXR879.
- 2 H2O + 2 H+ + N2-Succinyl-L-arginine -> CO2 + 2 Ammonium + N2-Succinyl-L-ornithine in the cytosol. Succinylarginine dihydrolase (EC 2.6.1.69), encoded by A1U9_RS12510 or WP_000994992.1. MetaNetX MNXR84149.
- 2-Oxoglutarate + N2-Succinyl-L-ornithine -> L-glutamate + N2-Succinyl-L-glutamate 5-semialdehyde in the cytosol. Succinylornithine transaminase (EC 2.6.1.81), encoded by A1U9_RS12495. MetaNetX MNXR32423.
- H2O + NAD+ + N2-Succinyl-L-glutamate 5-semialdehyde -> 2 H+ + NADH + N2-Succinyl-L-glutamate in the cytosol. Succinylglutamic semialdehyde dehydrogenase (EC 1.2.1.71), encoded by A1U9_RS12505. MetaNetX MNXR4831.
- H2O + N2-Succinyl-L-glutamate -> L-glutamate + Succinate in the cytosol. Succinylglutamate desuccinylase (EC 3.5.1.96), encoded by (WP_000368473.1 or A1U9_RS12515) or (A1U9_RS12515 or WP_000368473.1). MetaNetX MNXR32394.
- ATP + CO2 + Ammonium -> ADP + Carbamoyl phosphate + 2 H+ in the cytosol. Carbamate kinase, encoded by A1U9_RS24225 or WP_000855391.1 or WP_000661629.1 or A1U9_RS25185.
- N(2)-acetyl-L-ornithine + Carbamoyl phosphate -> N-Acetyl-L-citrulline + phosphate in the cytosol. N-acetylornithine carbamoyltransferase (EC 2.1.3.9), encoded by WP_000087308.1 or A1U9_RS08385 or A1U9_RS05980 or WP_000098614.1. MetaNetX MNXR8742.
- creatinine + H2O + H+ <-> N-Methylhydantoin + Ammonium in the cytosol. Creatinine iminohydrolase, encoded by A1U9_RS14695 or WP_001176295.1.
- 2-Oxoglutarate + erythro-4-hydroxy-L-glutamate(1-) -> 4-hydroxy-2-oxoglutarate(2-) + L-glutamate in the cytosol. L-Erythro-4-Hydroxyglutamate:2-Oxoglutarate Aminotransferase (EC 2.6.1.1), encoded by A1U9_RS15615 or A1U9_RS21725 or WP_000462687.1. MetaNetX MNXR33771.
- 4-hydroxy-2-oxoglutarate(2-) <-> glyoxylate + Pyruvate in the cytosol. 2-dehydro-3-deoxy-phosphogluconate aldolase (EC 4.1.2.14), encoded by (A1U9_RS11990 and A1U9_RS11990) or A1U9_RS11990. MetaNetX MNXR1487.
- gamma-glutamyl-gamma-butyraldehyde + H2O + NADP+ <-> gamma-glutamyl-gamma aminobutyric acid + 2 H+ + NADPH in the cytosol. gamma-glutamyl-gamma aminobutyric acid dehydrogenase (EC 1.2.1.-), encoded by A1U9_RS14575 or (WP_000799946.1 or WP_001289182.1 or A1U9_RS03035). MetaNetX MNXR2598.
- gamma-glutamyl-gamma-butyraldehyde + H2O + NAD+ <-> gamma-glutamyl-gamma aminobutyric acid + 2 H+ + NADH in the cytosol. Gamma-glutamyl-gamma aminobutyric acid dehydrogenase, NAD (EC 1.2.1.-), encoded by A1U9_RS14575 or (A1U9_RS03035 or WP_001289182.1 or WP_000799946.1). MetaNetX MNXR85589.
- 5-Methylthioadenosine + H2O -> 5-Methylthio-D-ribose + Adenine in the cytosol. methylthioadenosine nucleosidase (EC 3.2.2.16), encoded by A1U9_RS17180 and A1U9_RS17180. MetaNetX MNXR3638.
- 5-Methylthio-D-ribose + ATP -> 5-Methylthio-5-deoxy-D-ribose 1-phosphate + ADP + H+ in the cytosol. 5-methylthioribose kinase (EC 2.7.1.100), encoded by A1U9_RS18595 or WP_000132327.1. MetaNetX MNXR3651.
- 5-Methylthio-5-deoxy-D-ribose 1-phosphate <-> 5-Methylthio-5-deoxy-D-ribulose 1-phosphate in the cytosol. 5-Methylthioribose-1-Phosphate Isomerase (EC 5.3.1.23), encoded by WP_001022014.1 or A1U9_RS18590. Rhea 19992; KEGG R04420; MetaNetX MNXR101759.
- NADP+ + L-proline <-> 1-Pyrroline-5-carboxylate + 2 H+ + NADPH in the cytosol. L-ProlineNADP+ 5-oxidoreductase (EC 1.5.1.2), encoded by WP_001304841.1 or A1U9_RS24895. MetaNetX MNXR7299.
- NAD+ + L-proline -> 1-Pyrroline-5-carboxylate + 2 H+ + NADH in the cytosol. L-ProlineNAD+ 5-Oxidoreductase (EC 1.5.1.2, 1.5.99.8), encoded by A1U9_RS24895 or WP_001304841.1. Rhea 14108; KEGG R01248; MetaNetX MNXR102303.
- FAD + L-proline -> 1-Pyrroline-5-carboxylate + FADH2 + H+ in the cytosol. Proline Dehydrogenase (EC 1.5.-.-, 1.5.99.8), encoded by A1U9_RS21365. KEGG R10507; MetaNetX MNXR103187.
- trans-4-hydroxy-L-proline + FAD <-> L-1-Pyrroline-3-hydroxy-5-carboxylate + FADH2 + H+ in the cytosol. Proline dehydrogenase (trans-4-Hydroxy-L-proline) (EC 1.5.99.8), encoded by A1U9_RS21365. MetaNetX MNXR85051.
- Glutathionylspermidine + H2O -> Reduced glutathione + Spermidine in the cytosol. Glutathionylspermidine amidase (EC 3.5.1.78), encoded by A1U9_RS05325. MetaNetX MNXR2822.
- ATP + Reduced glutathione + Spermidine -> ADP + Glutathionylspermidine + H+ + phosphate in the cytosol. Glutathionylspermidine synthetase (EC 6.3.1.8), encoded by A1U9_RS05325. MetaNetX MNXR2823.
- Acetyl-CoA + Spermidine -> N(1)-acetylspermidinium(2+) + CoA + H+ in the cytosol. Spermidine acetyltransferase (EC 2.3.1.57), encoded by WP_001138584.1 or A1U9_RS13315. MetaNetX MNXR104491.
- Acetyl-CoA + Spermidine -> CoA + H+ + N(8)-acetylspermidinium(2+) in the cytosol. Spermidine acetyltransferase (N8) (EC 2.3.1.57, 2.6.1.29), encoded by A1U9_RS13315 or WP_001138584.1. MetaNetX MNXR104492.